Path2Models BMID000000142335: Butirosin and neomycin biosynthesis
Organism: Mycobacterium tuberculosis 7199-99
1 reaction and 1 gene.
The model assigns no subsystems; reactions are grouped by the KEGG pathway of their KEGG reaction, so a group may be only a fragment of its pathway. Arrows are two-way because the pipeline did not curate directions.

reaction | equation | compartment | EC | gene rule | PMID
MNXR2720_i: ATP:D-glucose 6-phosphotransferase | H(+) + beta-D-glucose 6-phosphate(2-) + ADP <=> ATP + D-glucopyranose | intracellular | 2.7.1.1, 2.7.1.2 | MT7199_0668 | -